C5-Branched dibasic acid metabolism in Herbaspirillum huttiense
Subsystem of 863372.38 (emmamglass/ProbioticsAndWomensHealth), a genome-scale metabolic model of Herbaspirillum huttiense. It holds 4 reactions and 6 genes.
The model file names no subsystems; reactions are grouped by the subsystem or pathway that their identifiers have in BiGG, VMH, KEGG or MetaCyc, so a group may be only a fragment of its pathway.
Gene identifiers with a prefix, such as kma:B9H00_06165, appear to be sequence matches in KEGG and can belong to other species.

1. Succinyl-CoA:citramalate CoA-transferase (rxn02258_c), EC 2.8.3.7
   S-Citramalate + Succinyl-CoA <=> Succinate + L-Citramalyl-CoA  (cytosol)
   Genes: kma:B9H00_06165 or hhf:E2K99_14670 or rrs:RoseRS_4175

2. Succinyl-CoA:citramalate CoA-transferase (rxn01734_c), EC 2.8.3.20, 2.8.3.7
   Itaconate + Succinyl-CoA <=> Itaconyl-CoA + Succinate  (cytosol)
   Genes: kma:B9H00_06165 or hhf:E2K99_14670

3. (3S)-Citramalyl-Coa Hydro-Lyase (Itaconyl-Coa-Forming) (rxn01805_c), EC 4.2.1.56
   L-Citramalyl-CoA <=> H2O + Itaconyl-CoA  (cytosol)
   Genes: bho:D560_0129

4. Itaconate--CoA ligase (ADP-forming) (rxn30152_c), EC 6.2.1.5
   ATP + CoA + Itaconate <=> ADP + Phosphate + Itaconyl-CoA  (cytosol)
   Genes: hhf:E2K99_03625 or hse:Hsero_0658

Genes: kma:B9H00_06165, hhf:E2K99_14670, rrs:RoseRS_4175, bho:D560_0129, hhf:E2K99_03625, hse:Hsero_0658